Pathway: Metabolic pathways - Microbulbifer thermotolerans (part 6 of 7)
KEGG pathway mthd01100
Organism: Microbulbifer thermotolerans (Prokaryotes > Bacteria > other Gammaproteobacteria > Microbulbifer)
Projected from a reference pathway through KEGG orthologs, so not all of it need apply to this organism.

Further reactions:
- Tetrahydrofolate <=> 10-Formyltetrahydrofolate. L-Methionyl-tRNA + 10-Formyltetrahydrofolate <=> Tetrahydrofolate + N-Formylmethionyl-tRNA (R03940, EC 2.1.2.9). Catalysed by methionyl-tRNA formyltransferase: fmt (A3224_00110).
- Tetrahydrofolate <=> 5,10-Methenyltetrahydrofolate. 5'-Phosphoribosylglycinamide + 5,10-Methenyltetrahydrofolate + H2O <=> 5'-Phosphoribosyl-N-formylglycinamide + Tetrahydrofolate (R04326, EC 2.1.2.2). Catalysed by phosphoribosylglycinamide formyltransferase 1: A3224_10745.
- Folate <=> Tetrahydrofolate. Tetrahydrofolate + 2 NADP+ <=> Folate + 2 NADPH + 2 H+ (R00940, EC 1.5.1.3). Catalysed by dihydrofolate reductase: A3224_14025.
- Dihydrofolate <=> Folate. Dihydrofolate + NADP+ <=> Folate + NADPH + H+ (R02236, EC 1.5.1.3). Catalysed by dihydrofolate reductase: A3224_14025.
- L-Methionine <=> Methanethiol. O-Acetyl-L-homoserine + Methanethiol <=> L-Methionine + Acetate (R00651, EC 2.5.1.49). Catalysed by O-acetylhomoserine (thiol)-lyase: A3224_05860, A3224_12480.
- Thiosulfate <=> Sulfite. Thiosulfate + Cyanide ion <=> Sulfite + Thiocyanate (R01931, EC 2.8.1.1). Catalysed by thiosulfate/3-mercaptopyruvate sulfurtransferase: A3224_01110, A3224_07420.
- P1,P4-Bis(5'-adenosyl)tetraphosphate <=> ADP. P1,P4-Bis(5'-adenosyl)tetraphosphate + H2O <=> 2 ADP (R00125, EC 3.6.1.41). Catalysed by bis(5'-nucleosyl)-tetraphosphatase (symmetrical): A3224_02040.
- Adenosine <=> Adenine. Adenosine + Orthophosphate <=> Adenine + alpha-D-Ribose 1-phosphate (R01561, EC 2.4.2.1). Catalysed by purine-nucleoside/S-methyl-5'-thioadenosine phosphorylase / adenosine deaminase: A3224_02795.
- ATP <=> AMP. ATP + H2O <=> AMP + Diphosphate (R00087, EC 3.6.1.9). Catalysed by nucleoside triphosphate diphosphatase: A3224_06475.
- ATP <=> 3',5'-Cyclic AMP. ATP <=> 3',5'-Cyclic AMP + Diphosphate (R00089, EC 4.6.1.1). Catalysed by adenylate cyclase: A3224_09515.
- 3',5'-Cyclic AMP <=> AMP. 3',5'-Cyclic AMP + H2O <=> AMP (R00191, EC 3.1.4.53). Catalysed by 3',5'-cyclic-AMP phosphodiesterase: A3224_13850.
- dATP <=> dADP. dATP + Pyruvate <=> dADP + Phosphoenolpyruvate (R01138, EC 2.7.1.40). Catalysed by pyruvate kinase: A3224_04805.
- dADP <=> dAMP. ATP + dAMP <=> ADP + dADP (R01547, EC 2.7.4.3). Catalysed by adenylate kinase: A3224_06485.
- dAMP <=> Deoxyadenosine. dAMP + H2O <=> Deoxyadenosine + Orthophosphate (R02088, EC 3.1.3.5). Catalysed by 5'-nucleotidase: A3224_07875.
- ATP <=> dATP. ATP + Formate <=> dATP + CO2 + H2O (R11634, EC 1.1.98.6). Catalysed by ribonucleoside-triphosphate reductase (formate): A3224_03970.
- L-Methionine <=> L-Methionine S-oxide. L-Methionine + Thioredoxin disulfide + H2O <=> L-Methionine S-oxide + Thioredoxin (R02025, EC 1.8.4.14). Catalysed by L-methionine (R)-S-oxide reductase: A3224_08880.
- Cob(I)yrinate a,c diamide <=> Adenosyl cobyrinate a,c diamide. Cob(I)yrinate a,c diamide + ATP <=> Adenosyl cobyrinate a,c diamide + Triphosphate (R05220, EC 2.5.1.17). Catalysed by cob(I)alamin adenosyltransferase: A3224_12730.
- Dimethylallyl diphosphate <=> tRNA containing 6-isopentenyladenosine. Dimethylallyl diphosphate + tRNA adenine <=> Diphosphate + tRNA containing 6-isopentenyladenosine (R01122, EC 2.5.1.75). Catalysed by tRNA dimethylallyltransferase: miaA (A3224_01150).
- 3-Methyl-2-oxobutanoic acid <=> L-Valine. L-Valine + Pyruvate <=> 3-Methyl-2-oxobutanoic acid + L-Alanine (R01215, EC 2.6.1.66). Catalysed by alanine-synthesizing transaminase: A3224_09570.
- 3-Methyl-2-oxobutanoic acid <=> L-Valine. L-Valine + H2O + NAD+ <=> 3-Methyl-2-oxobutanoic acid + Ammonia + NADH + H+ (R01434, EC 1.4.1.9). Catalysed by leucine dehydrogenase: A3224_06735.
- 3-Methyl-2-oxobutanoic acid <=> [Dihydrolipoyllysine-residue (2-methylpropanoyl)transferase] S-(2-methylpropanoyl)dihydrolipoyllysine. 3-Methyl-2-oxobutanoic acid + Enzyme N6-(lipoyl)lysine <=> [Dihydrolipoyllysine-residue (2-methylpropanoyl)transferase] S-(2-methylpropanoyl)dihydrolipoyllysine + CO2 (R01701, EC 1.2.4.4). Catalysed by 2-oxoisovalerate dehydrogenase E1 component subunit alpha: A3224_16185; 2-oxoisovalerate dehydrogenase E1 component subunit beta: A3224_16180.
- 2-Oxobutanoate <=> 2-(alpha-Hydroxypropyl)thiamine diphosphate. 2-Oxobutanoate + Thiamin diphosphate <=> 2-(alpha-Hydroxypropyl)thiamine diphosphate + CO2 (R10996, EC 1.2.4.4). Catalysed by 2-oxoisovalerate dehydrogenase E1 component subunit alpha: A3224_16185; 2-oxoisovalerate dehydrogenase E1 component subunit beta: A3224_16180.
- 2-(alpha-Hydroxypropyl)thiamine diphosphate <=> Enzyme N6-(S-propyldihydrolipoyl)lysine. 2-(alpha-Hydroxypropyl)thiamine diphosphate + Enzyme N6-(lipoyl)lysine <=> Enzyme N6-(S-propyldihydrolipoyl)lysine + Thiamin diphosphate (R10997, EC 1.2.4.4). Catalysed by 2-oxoisovalerate dehydrogenase E1 component subunit alpha: A3224_16185; 2-oxoisovalerate dehydrogenase E1 component subunit beta: A3224_16180.
- (S)-3-Methyl-2-oxopentanoic acid <=> L-Isoleucine. L-Isoleucine + NAD+ + H2O <=> (S)-3-Methyl-2-oxopentanoic acid + Ammonia + NADH + H+ (R02196, EC 1.4.1.9). Catalysed by leucine dehydrogenase: A3224_06735.
- (S)-3-Methyl-2-oxopentanoic acid <=> [Dihydrolipoyllysine-residue (2-methylpropanoyl)transferase] S-(2-methylbutanoyl)dihydrolipoyllysine. (S)-3-Methyl-2-oxopentanoic acid + Enzyme N6-(lipoyl)lysine <=> [Dihydrolipoyllysine-residue (2-methylpropanoyl)transferase] S-(2-methylbutanoyl)dihydrolipoyllysine + CO2 (R04225, EC 1.2.4.4). Catalysed by 2-oxoisovalerate dehydrogenase E1 component subunit alpha: A3224_16185; 2-oxoisovalerate dehydrogenase E1 component subunit beta: A3224_16180.
- (S)-2-Methylbutanoyl-CoA <=> [Dihydrolipoyllysine-residue (2-methylpropanoyl)transferase] S-(2-methylbutanoyl)dihydrolipoyllysine. (S)-2-Methylbutanoyl-CoA + Enzyme N6-(dihydrolipoyl)lysine <=> CoA + [Dihydrolipoyllysine-residue (2-methylpropanoyl)transferase] S-(2-methylbutanoyl)dihydrolipoyllysine (R03174, EC 2.3.1.168). Catalysed by 2-oxoisovalerate dehydrogenase E2 component (dihydrolipoyl transacylase): A3224_16175.
- D-Fructose <=> D-Fructose 6-phosphate. ATP + D-Fructose <=> ADP + D-Fructose 6-phosphate (R00760, EC 2.7.1.4). Catalysed by fructokinase: A3224_05535, A3224_13285.
- D-Fructose 1-phosphate <=> Glycerone phosphate. D-Fructose 1-phosphate <=> Glycerone phosphate + D-Glyceraldehyde (R02568, EC 4.1.2.13). Catalysed by fructose-bisphosphate aldolase, class I: A3224_10020; fructose-bisphosphate aldolase, class II: A3224_14440; fructose-bisphosphate aldolase, class I: A3224_01565.
- beta-D-Glucose <=> beta-D-Glucose 6-phosphate. ATP + beta-D-Glucose <=> ADP + beta-D-Glucose 6-phosphate (R01600, EC 2.7.1.2). Catalysed by glucokinase: A3224_13685.
- CTP <=> CMP. CTP + H2O <=> CMP + Diphosphate (R00515, EC 3.6.1.9, 3.6.1.-). Catalysed by nucleoside triphosphate diphosphatase: A3224_06475; nucleoside triphosphate pyrophosphatase: A3224_04965.
- CMP <=> Cytidine. CMP + H2O <=> Cytidine + Orthophosphate (R00511, EC 3.1.3.5). Catalysed by 5'-nucleotidase: A3224_07875.
- CDP <=> CMP. ATP + CMP <=> ADP + CDP (R00512, EC 2.7.4.25). Catalysed by CMP/dCMP kinase: A3224_06920.
- dCTP <=> dUTP. dCTP + H2O <=> dUTP + Ammonia (R02325, EC 3.5.4.13). Catalysed by dCTP deaminase: dcd (A3224_05360).
- dUDP <=> dUMP. ATP + dUMP <=> ADP + dUDP (R02098, EC 2.7.4.9). Catalysed by dTMP kinase: A3224_07795.
- dUTP <=> UTP. UTP + Formate <=> dUTP + CO2 + H2O (R11635, EC 1.1.98.6). Catalysed by ribonucleoside-triphosphate reductase (formate): A3224_03970.
- CTP <=> dCTP. CTP + Formate <=> dCTP + CO2 + H2O (R11636, EC 1.1.98.6). Catalysed by ribonucleoside-triphosphate reductase (formate): A3224_03970.
- Glutaconyl-1-CoA <=> Crotonoyl-CoA. Glutaconyl-1-CoA <=> Crotonoyl-CoA + CO2 (R03028, EC 1.3.8.6, 7.2.4.5). Catalysed by carboxybiotin decarboxylase: A3224_09760.
- L-Serine <=> Dehydroalanine. L-Serine <=> Dehydroalanine + H2O (R00590, EC 4.3.1.17). Catalysed by L-serine dehydratase: A3224_07365.
- L-Serine <=> 5,10-Methylenetetrahydromethanopterin. L-Serine + 5,6,7,8-Tetrahydromethanopterin <=> 5,10-Methylenetetrahydromethanopterin + Glycine + H2O (R09099, EC 2.1.2.1). Catalysed by glycine hydroxymethyltransferase: glyA.
- Chitin <=> N-Acetyl-D-glucosamine. Chitin + H2O <=> N-Acetyl-D-glucosamine + Chitin (R01206, EC 3.2.1.14). Catalysed by chitinase: A3224_03705, A3224_06295, A3224_11035, A3224_11045.
- N-Acetyl-D-glucosamine <=> N-Acetyl-alpha-D-glucosamine 1-phosphate. N-Acetyl-D-glucosamine + ATP <=> N-Acetyl-alpha-D-glucosamine 1-phosphate + ADP (R08968, EC 2.7.1.162, 2.7.1.-). Catalysed by N-acetylmuramate 1-kinase: A3224_02065.
- Chitin <=> Chitobiose. Chitin + H2O <=> Chitobiose + Chitin (R02334, EC 3.2.1.14). Catalysed by chitinase: A3224_03705, A3224_06295, A3224_11035, A3224_11045.
- Chitobiose <=> N-Acetyl-D-glucosamine. Chitobiose + H2O <=> 2 N-Acetyl-D-glucosamine (R00022, EC 3.2.1.52). Catalysed by beta-N-acetylhexosaminidase: A3224_04080, A3224_08635; hexosaminidase: A3224_11175.
- Uroporphyrinogen I <=> Coproporphyrinogen I. Uroporphyrinogen I <=> Coproporphyrinogen I + 4 CO2 (R04972, EC 4.1.1.37). Catalysed by uroporphyrinogen decarboxylase: hemE.
- Heme <=> Heme O. Heme + H2O + trans,trans-Farnesyl diphosphate <=> Heme O + Diphosphate (R07411, EC 2.5.1.141). Catalysed by heme o synthase: A3224_00250.
- Heme O <=> Heme A. Heme O + H2O + 2 Acceptor <=> Heme A + 2 Reduced acceptor (R07412, EC 1.17.99.9). Catalysed by heme a synthase: A3224_00245.
- Hydroxyproline <=> L-1-Pyrroline-3-hydroxy-5-carboxylate. Hydroxyproline + NAD+ <=> L-1-Pyrroline-3-hydroxy-5-carboxylate + NADH + H+ (R03291, EC 1.5.1.2). Catalysed by pyrroline-5-carboxylate reductase: A3224_00900.
- Hydroxyproline <=> L-1-Pyrroline-3-hydroxy-5-carboxylate. Hydroxyproline + NADP+ <=> L-1-Pyrroline-3-hydroxy-5-carboxylate + NADPH + H+ (R03293, EC 1.5.1.2). Catalysed by pyrroline-5-carboxylate reductase: A3224_00900.
- alpha-D-Ribose 1-phosphate <=> D-Ribose 5-phosphate (R01057, EC 5.4.2.2). Catalysed by phosphomannomutase / phosphoglucomutase: A3224_15835.
- UMP <=> UTP. UTP + H2O <=> UMP + Diphosphate (R00662, EC 3.6.1.9, 3.6.1.-). Catalysed by nucleoside triphosphate diphosphatase: A3224_06475; nucleoside triphosphate pyrophosphatase: A3224_04965.
- UMP <=> Uridine. UMP + H2O <=> Uridine + Orthophosphate (R00963, EC 3.1.3.5). Catalysed by 5'-nucleotidase: A3224_07875.
- Thiamin diphosphate <=> Thiamin monophosphate. Thiamin diphosphate + H2O <=> Thiamin monophosphate + Orthophosphate (R00615, EC 3.6.1.-). Catalysed by ribosome biogenesis GTPase / thiamine phosphate phosphatase: A3224_01115.
- Thiamin diphosphate <=> Thiamin triphosphate. Thiamin diphosphate + ADP <=> Thiamin triphosphate + AMP (R11319, EC 2.7.4.3). Catalysed by adenylate kinase: A3224_06485.
- Inositol 1-phosphate <=> myo-Inositol. Inositol 1-phosphate + H2O <=> myo-Inositol + Orthophosphate (R01185, EC 3.1.3.25). Catalysed by myo-inositol-1(or 4)-monophosphatase: A3224_11450.
- Menaquinone <=> Menaquinol. Menaquinone + H+ + NADH <=> Menaquinol + NAD+ (R02964, EC 1.6.5.2). Catalysed by NAD(P)H dehydrogenase (quinone): A3224_05790.
- 2-Polyprenyl-6-methoxyphenol <=> 2-Polyprenyl-6-methoxy-1,4-benzoquinone. 2-Polyprenyl-6-methoxyphenol + Oxygen <=> 2-Polyprenyl-6-methoxy-1,4-benzoquinone + H2O (R08773, EC 1.14.13.-). Catalysed by 2-octaprenyl-6-methoxyphenol hydroxylase: A3224_14125.
- 2-Polyprenyl-6-methoxy-1,4-benzoquinone <=> 2-Polyprenyl-3-methyl-6-methoxy-1,4-benzoquinone. 2-Polyprenyl-6-methoxy-1,4-benzoquinone + S-Adenosyl-L-methionine <=> 2-Polyprenyl-3-methyl-6-methoxy-1,4-benzoquinone + S-Adenosyl-L-homocysteine (R08774). Catalysed by demethylmenaquinone methyltransferase / 2-methoxy-6-polyprenyl-1,4-benzoquinol methylase: ubiE.
- 2-Polyprenyl-3-methyl-6-methoxy-1,4-benzoquinone <=> 2-Polyprenyl-3-methyl-5-hydroxy-6-methoxy-1,4-benzoquinone. 2-Polyprenyl-3-methyl-6-methoxy-1,4-benzoquinone + Reduced acceptor + Oxygen <=> 2-Polyprenyl-3-methyl-5-hydroxy-6-methoxy-1,4-benzoquinone + Acceptor + H2O (R08775, EC 1.14.13.-). Catalysed by 3-demethoxyubiquinol 3-hydroxylase: A3224_02115.
- Links Ubiquinol and Ubiquinone. 2 Ubiquinol + Oxygen + 4 H+ <=> 2 Ubiquinone + 2 H2O + 4 H+ (R11325, EC 7.1.1.7). Catalysed by cytochrome bd ubiquinol oxidase subunit I: A3224_03510; cytochrome bd ubiquinol oxidase subunit II: A3224_03505.
- Carboxynorspermidine <=> Norspermidine. Carboxynorspermidine <=> Norspermidine + CO2 (R09082, EC 4.1.1.96). Catalysed by carboxynorspermidine decarboxylase: A3224_01450.
- meso-2,6-Diaminoheptanedioate <=> UDP-N-acetylmuramoyl-L-alanyl-gamma-D-glutamyl-meso-2,6-diaminopimelate. ATP + UDP-N-acetylmuramoyl-L-alanyl-D-glutamate + meso-2,6-Diaminoheptanedioate <=> ADP + Orthophosphate + UDP-N-acetylmuramoyl-L-alanyl-gamma-D-glutamyl-meso-2,6-diaminopimelate (R02788, EC 6.3.2.13). Catalysed by UDP-N-acetylmuramoyl-L-alanyl-D-glutamate--2,6-diaminopimelate ligase: A3224_05205.
- UDP-N-acetylmuramoyl-L-alanyl-gamma-D-glutamyl-meso-2,6-diaminopimelate <=> UDP-N-acetylmuramoyl-L-alanyl-D-glutamyl-6-carboxy-L-lysyl-D-alanyl-D-alanine. ATP + UDP-N-acetylmuramoyl-L-alanyl-gamma-D-glutamyl-meso-2,6-diaminopimelate + D-Alanyl-D-alanine <=> ADP + Orthophosphate + UDP-N-acetylmuramoyl-L-alanyl-D-glutamyl-6-carboxy-L-lysyl-D-alanyl-D-alanine (R04617, EC 6.3.2.10). Catalysed by UDP-N-acetylmuramoyl-tripeptide--D-alanyl-D-alanine ligase: A3224_05210.
- UDP-N-acetylmuramoyl-L-alanyl-D-glutamyl-6-carboxy-L-lysyl-D-alanyl-D-alanine <=> Undecaprenyl-diphospho-N-acetylmuramoyl-L-alanyl-D-glutamyl-meso-2,6-diaminopimeloyl-D-alanyl-D-alanine. UDP-N-acetylmuramoyl-L-alanyl-D-glutamyl-6-carboxy-L-lysyl-D-alanyl-D-alanine + di-trans,poly-cis-Undecaprenyl phosphate <=> UMP + Undecaprenyl-diphospho-N-acetylmuramoyl-L-alanyl-D-glutamyl-meso-2,6-diaminopimeloyl-D-alanyl-D-alanine (R05630, EC 2.7.8.13). Catalysed by phospho-N-acetylmuramoyl-pentapeptide-transferase: A3224_05215.
- Undecaprenyl-diphospho-N-acetylmuramoyl-L-alanyl-D-glutamyl-meso-2,6-diaminopimeloyl-D-alanyl-D-alanine <=> Undecaprenyl-diphospho-N-acetylmuramoyl-(N-acetylglucosamine)-L-alanyl-D-glutamyl-meso-2,6-diaminopimeloyl-D-alanyl-D-alanine. Undecaprenyl-diphospho-N-acetylmuramoyl-L-alanyl-D-glutamyl-meso-2,6-diaminopimeloyl-D-alanyl-D-alanine + UDP-N-acetyl-alpha-D-glucosamine <=> Undecaprenyl-diphospho-N-acetylmuramoyl-(N-acetylglucosamine)-L-alanyl-D-glutamyl-meso-2,6-diaminopimeloyl-D-alanyl-D-alanine + UDP (R05032, EC 2.4.1.227). Catalysed by UDP-N-acetylglucosamine--N-acetylmuramyl-(pentapeptide) pyrophosphoryl-undecaprenol N-acetylglucosamine transferase: murG (A3224_05230).
- UDP-glucose <=> D-Glucose 1-phosphate. UDP-glucose + H2O <=> UMP + D-Glucose 1-phosphate (R00287, EC 3.6.1.9). Catalysed by nucleoside triphosphate diphosphatase: A3224_06475.
- Sucrose <=> D-Glucose + D-Fructose. Sucrose + H2O <=> D-Fructose + D-Glucose (R00801, EC 3.2.1.20, 3.2.1.26). Catalysed by alpha-glucosidase: A3224_13130; beta-fructofuranosidase: A3224_05540.
- Sucrose <=> D-Glucose 1-phosphate. Sucrose + Orthophosphate <=> D-Fructose + D-Glucose 1-phosphate (R00803, EC 2.4.1.7). Catalysed by sucrose phosphorylase: A3224_05760.
- alpha,alpha-Trehalose <=> D-Glucose. alpha,alpha-Trehalose + Orthophosphate <=> D-Glucose + beta-D-Glucose 1-phosphate (R02727, EC 2.4.1.64). Catalysed by alpha,alpha-trehalose phosphorylase: A3224_09025.
- Cellulose <=> Cellobiose. Cellulose + H2O <=> Cellulose + Cellobiose (R02886, EC 3.2.1.91). Catalysed by cellulose 1,4-beta-cellobiosidase: A3224_13325.
- Cellobiose <=> D-Glucose. Cellobiose + H2O <=> 2 D-Glucose (R00306, EC 3.2.1.21). Catalysed by beta-glucosidase: A3224_10585, A3224_10605, A3224_13210, A3224_13580, A3224_13770.
- Cellulose <=> Cellodextrin. Cellulose + H2O <=> Cellulose + Cellodextrin (R11307, EC 3.2.1.4). Catalysed by endoglucanase: A3224_06300, A3224_10595, A3224_13225, A3224_13240, A3224_13315, A3224_13335.
- Cellodextrin <=> Cellobiose. Cellodextrin + (n-2) H2O <=> (n-2) D-Glucose + Cellobiose (R02887, EC 3.2.1.21). Catalysed by beta-glucosidase: A3224_10585, A3224_10605, A3224_13210, A3224_13580, A3224_13770.
- Cellodextrin <=> Cellobiose (R11308, EC 3.2.1.4, 3.2.1.91). Catalysed by endoglucanase: A3224_06300, A3224_10595, A3224_13225, A3224_13240, A3224_13315, A3224_13335; cellulose 1,4-beta-cellobiosidase: A3224_13325.
- beta-D-Glucoside <=> D-Glucose. beta-D-Glucoside + H2O <=> D-Glucose + ROH (R03527, EC 3.2.1.21). Catalysed by beta-glucosidase: A3224_10585, A3224_10605, A3224_13210, A3224_13580, A3224_13770.
- D-Glucuronolactone <=> D-Glucarate. D-Glucuronolactone + NAD+ + 2 H2O <=> D-Glucarate + NADH + H+ (R02957, EC 1.2.1.3). Catalysed by aldehyde dehydrogenase (NAD+): A3224_05955, A3224_11005.
- 2,5-Dioxopentanoate <=> 2-Oxoglutarate. 2,5-Dioxopentanoate + NAD+ + H2O <=> 2-Oxoglutarate + NADH + H+ (R11768, EC 1.2.1.-). Catalysed by alpha-ketoglutaric semialdehyde dehydrogenase: A3224_13590.
- O-Succinyl-L-homoserine <=> L-Homocysteine. O-Succinyl-L-homoserine + Hydrogen sulfide <=> L-Homocysteine + Succinate (R01288, EC 2.5.1.-). Catalysed by O-succinylhomoserine sulfhydrylase: A3224_05735.
- Indole-3-acetaldehyde <=> Indole-3-acetate. Indole-3-acetaldehyde + NAD+ + H2O <=> Indole-3-acetate + NADH + H+ (R02678, EC 1.2.1.3). Catalysed by aldehyde dehydrogenase (NAD+): A3224_05955, A3224_11005.
- Benzoyl-CoA <=> Benzoate. ATP + Benzoate + CoA <=> AMP + Diphosphate + Benzoyl-CoA (R01422, EC 6.2.1.25). Catalysed by 4-hydroxybenzoate-CoA ligase: A3224_01560.
- 4-Hydroxybenzoyl-CoA <=> 4-Hydroxybenzoate. ATP + 4-Hydroxybenzoate + CoA <=> AMP + Diphosphate + 4-Hydroxybenzoyl-CoA (R01300, EC 6.2.1.27). Catalysed by 4-hydroxybenzoate-CoA ligase: A3224_01560.
- 4-Hydroxybenzoyl-CoA <=> 4-Hydroxybenzoate. 4-Hydroxybenzoyl-CoA + H2O <=> 4-Hydroxybenzoate + CoA (R01301, EC 3.1.2.23). Catalysed by 4-hydroxybenzoyl-CoA thioesterase: A3224_03380.
- 3-Hydroxyanthranilate <=> Cinnavalininate. 2 3-Hydroxyanthranilate + 4 Oxygen <=> Cinnavalininate + 2 Superoxide + 2 Hydrogen peroxide + 2 H+ (R02670, EC 1.11.1.21, 1.11.1.6). Catalysed by catalase: A3224_00130; catalase-peroxidase: A3224_01500, A3224_04770.
- Nicotinate D-ribonucleotide <=> Deamino-NAD+. Deamino-NAD+ + H2O <=> AMP + Nicotinate D-ribonucleotide (R03004, EC 3.6.1.22, 3.6.1.9). Catalysed by NAD+ diphosphatase: A3224_09135; nucleoside triphosphate diphosphatase: A3224_06475.
- Nicotinate D-ribonucleotide <=> Nicotinate D-ribonucleoside. Nicotinate D-ribonucleotide + H2O <=> Nicotinate D-ribonucleoside + Orthophosphate (R03346, EC 3.1.3.5). Catalysed by 5'-nucleotidase: A3224_07875.
- NAD+ <=> NADP+. ATP + NAD+ <=> ADP + NADP+ (R00104, EC 2.7.1.23). Catalysed by NAD+ kinase: ppnK (A3224_08800).
- NAD+ <=> NADP+. NADPH + NAD+ <=> NADP+ + NADH (R00112, EC 1.6.1.1). Catalysed by NAD(P) transhydrogenase: A3224_08560.
- NAD+ <=> Nicotinamide. NAD+ + Histone N6-acetyl-L-lysine + H2O <=> Nicotinamide + Histone-L-lysine + O-Acetyl-ADP-ribose + H+ (R10633, EC 2.3.1.286). Catalysed by NAD-dependent protein deacetylase/lipoamidase: A3224_13040.
- NAD+ <=> Nicotinamide. NAD+ + Protein N6-acetyl-L-lysine + H2O <=> Nicotinamide + Protein lysine + O-Acetyl-ADP-ribose + H+ (R10634, EC 2.3.1.286). Catalysed by NAD-dependent protein deacetylase/lipoamidase: A3224_13040.
- NAD+ <=> NADP+. NADPH + NAD+ + H+ <=> NADP+ + NADH + H+ (R13176, EC 7.1.1.1). Catalysed by proton-translocating NAD(P)+ transhydrogenase subunit alpha: pntA (A3224_03770); proton-translocating NAD(P)+ transhydrogenase subunit beta: pntB (A3224_03775).
- dGDP <=> dGTP. dGTP + Pyruvate <=> dGDP + Phosphoenolpyruvate (R01858, EC 2.7.1.40). Catalysed by pyruvate kinase: A3224_04805.
- dGDP <=> dGMP. ATP + dGMP <=> ADP + dGDP (R02090, EC 2.7.4.8). Catalysed by guanylate kinase: gmk.
- dCDP <=> dCMP. ATP + dCMP <=> ADP + dCDP (R01665, EC 2.7.4.25). Catalysed by CMP/dCMP kinase: A3224_06920.
- 4-Methyl-2-oxopentanoate <=> L-Leucine. L-Leucine + H2O + NAD+ <=> 4-Methyl-2-oxopentanoate + Ammonia + NADH + H+ (R01088, EC 1.4.1.9). Catalysed by leucine dehydrogenase: A3224_06735.
- Links Enzyme N6-(lipoyl)lysine + 4-Methyl-2-oxopentanoate and [Dihydrolipoyllysine-residue (2-methylpropanoyl)transferase] S-(3-methylbutanoyl)dihydrolipoyllysine. 4-Methyl-2-oxopentanoate + Enzyme N6-(lipoyl)lysine <=> [Dihydrolipoyllysine-residue (2-methylpropanoyl)transferase] S-(3-methylbutanoyl)dihydrolipoyllysine + CO2 (R01702, EC 1.2.4.4). Catalysed by 2-oxoisovalerate dehydrogenase E1 component subunit alpha: A3224_16185; 2-oxoisovalerate dehydrogenase E1 component subunit beta: A3224_16180.
- (Alginate)n <=> Oligouronide with 4-deoxy-alpha-L-erythro-hex-4-enopyranuronosyl group (R03706, EC 4.2.2.3). Catalysed by poly(beta-D-mannuronate) lyase: A3224_00430, A3224_00960.
- 1,4-beta-D-Mannan <=> D-Mannose. 1,4-beta-D-Mannan + (n-1) H2O <=> n D-Mannose (R01332, EC 3.2.1.78). Catalysed by mannan endo-1,4-beta-mannosidase: A3224_13320.
- 2-(alpha-D-Mannosyl)-3-phosphoglycerate <=> 2-O-(alpha-D-Mannosyl)-D-glycerate. 2-(alpha-D-Mannosyl)-3-phosphoglycerate + H2O <=> 2-O-(alpha-D-Mannosyl)-D-glycerate + Orthophosphate (R05790, EC 3.1.3.70). Catalysed by mannosyl-3-phosphoglycerate phosphatase: A3224_05770.
- L-Alanine <=> Pyruvate. L-Alanine + NAD+ + H2O <=> Pyruvate + Ammonia + NADH + H+ (R00396, EC 1.4.1.1). Catalysed by alanine dehydrogenase: A3224_10780.
- L-Alanine <=> D-Alanine (R00401, EC 5.1.1.1). Catalysed by alanine racemase: A3224_02330.
- 4-Guanidinobutanal <=> 4-Guanidinobutanoate. 4-Guanidinobutanal + NAD+ + H2O <=> 4-Guanidinobutanoate + NADH + H+ (R03177, EC 1.2.1.54). Catalysed by 4-guanidinobutyraldehyde dehydrogenase / NAD-dependent aldehyde dehydrogenase: A3224_14415.
- L-Arginine <=> 5-Guanidino-2-oxopentanoate. L-Arginine + Pyruvate <=> 5-Guanidino-2-oxopentanoate + L-Alanine (R08197, EC 2.6.1.84). Catalysed by arginine:pyruvate transaminase: A3224_03285.
- Indole <=> L-Tryptophan. L-Serine + Indole <=> L-Tryptophan + H2O (R00674, EC 4.2.1.20). Catalysed by tryptophan synthase alpha chain: A3224_05705; tryptophan synthase beta chain: A3224_05700.
- Pyridoxal phosphate <=> Pyridoxamine phosphate. Pyridoxamine phosphate + H2O + Oxygen <=> Pyridoxal phosphate + Ammonia + Hydrogen peroxide (R00277, EC 1.4.3.5). Catalysed by pyridoxamine 5'-phosphate oxidase: A3224_05965.
- 2-Dehydro-3-deoxy-D-gluconate <=> (4S)-4,6-Dihydroxy-2,5-dioxohexanoate. 2-Dehydro-3-deoxy-D-gluconate + NAD+ <=> (4S)-4,6-Dihydroxy-2,5-dioxohexanoate + NADH + H+ (R01542, EC 1.1.1.127). Catalysed by 2-dehydro-3-deoxy-D-gluconate 5-dehydrogenase: A3224_10065.
- O-Phospho-L-serine <=> L-Cysteine. O-Phospho-L-serine + Hydrogen sulfide <=> L-Cysteine + Orthophosphate (R07274, EC 2.5.1.47). Catalysed by cysteine synthase: A3224_15195.
- Thiamine <=> Thiamin monophosphate. ATP + Thiamine <=> ADP + Thiamin monophosphate (R02134, EC 2.7.1.89). Catalysed by thiamine kinase: A3224_15630.
- dTTP <=> dTMP. dTTP + H2O <=> dTMP + Diphosphate (R11323, EC 3.6.1.9, 3.6.1.-). Catalysed by nucleoside triphosphate diphosphatase: A3224_06475; nucleoside triphosphate pyrophosphatase: A3224_04965.
- Thymidine <=> dTMP. dTMP + H2O <=> Thymidine + Orthophosphate (R01569, EC 3.1.3.5). Catalysed by 5'-nucleotidase: A3224_07875.
- 7,8-Diaminononanoate <=> 8-Amino-7-(carboxyamino)nonanoate. 7,8-Diaminononanoate + CO2 <=> 8-Amino-7-(carboxyamino)nonanoate (R12933, EC 6.3.3.3). Catalysed by dethiobiotin synthetase: A3224_01720.
- 3-Hydroxypimeloyl-CoA <=> 3-Oxopimeloyl-CoA. 3-Hydroxypimeloyl-CoA + NAD+ <=> 3-Oxopimeloyl-CoA + NADH + H+ (R05305, EC 1.1.1.35). Catalysed by 3-hydroxyacyl-CoA dehydrogenase / enoyl-CoA hydratase / 3-hydroxybutyryl-CoA epimerase / enoyl-CoA isomerase: fadB.
- 3-Oxopimeloyl-CoA <=> Glutaryl-CoA. 3-Oxopimeloyl-CoA + CoA <=> Glutaryl-CoA + Acetyl-CoA (R05586, EC 2.3.1.16). Catalysed by acetyl-CoA acyltransferase: fadA.
- Biotin <=> Biotinyl-5'-AMP. ATP + Biotin <=> Diphosphate + Biotinyl-5'-AMP (R01074, EC 6.3.4.15). Catalysed by BirA family transcriptional regulator, biotin operon repressor / biotin---[acetyl-CoA-carboxylase] ligase: A3224_02335.
- Biotinyl-5'-AMP <=> Holo-[carboxylase]. Biotinyl-5'-AMP + Apo-[carboxylase] <=> AMP + Holo-[carboxylase] (R05145, EC 6.3.4.15). Catalysed by BirA family transcriptional regulator, biotin operon repressor / biotin---[acetyl-CoA-carboxylase] ligase: A3224_02335.
- Urea <=> Urea-1-carboxylate. ATP + Urea + HCO3- <=> ADP + Orthophosphate + Urea-1-carboxylate (R00774, EC 6.3.4.6). Catalysed by urea/guanidine carboxylase: A3224_09720.
- Urea-1-carboxylate <=> CO2. Urea-1-carboxylate + H2O <=> 2 CO2 + 2 Ammonia (R00005, EC 3.5.1.54). Catalysed by allophanate hydrolase: A3224_09715.
- HCO3- <=> CO2. HCO3- + H+ <=> CO2 + H2O (R10092, EC 4.2.1.1). Catalysed by carbonic anhydrase: A3224_04570, A3224_12350.
- Starch <=> Dextrin. Starch <=> Dextrin + Maltose (R02112, EC 3.2.1.1). Catalysed by alpha-amylase: A3224_13645, A3224_13650.
- Starch <=> Cyclomaltodextrin (R11260, EC 2.4.1.19). Catalysed by cyclomaltodextrin glucanotransferase: A3224_13665.
- Maltodextrin <=> Maltose. Maltodextrin + H2O <=> Maltose (R11262, EC 3.2.1.1). Catalysed by alpha-amylase: A3224_13645, A3224_13650.
- Maltose <=> D-Glucose. Maltose + H2O <=> 2 D-Glucose (R00028, EC 3.2.1.20). Catalysed by alpha-glucosidase: A3224_13130.
- S-Adenosyl-L-homocysteine <=> S-Inosyl-L-homocysteine. S-Adenosyl-L-homocysteine + H2O <=> S-Inosyl-L-homocysteine + Ammonia (R00193, EC 3.5.4.28). Catalysed by 5-methylthioadenosine/S-adenosylhomocysteine deaminase: A3224_06895.
- 7,8-Dihydrobiopterin <=> Biopterin. 7,8-Dihydrobiopterin + NADP+ <=> Biopterin + NADPH + H+ (R12644, EC 1.5.1.33). Catalysed by pteridine reductase: A3224_01990.
- Tetrahydrobiopterin <=> Biopterin. Tetrahydrobiopterin + 2 NADP+ <=> Biopterin + 2 NADPH + 2 H+ (R01812, EC 1.5.1.33). Catalysed by pteridine reductase: A3224_01990.
- Tetrahydrobiopterin <=> 4a-Hydroxytetrahydrobiopterin. L-Phenylalanine + Tetrahydrobiopterin + Oxygen <=> L-Tyrosine + 4a-Hydroxytetrahydrobiopterin (R07211, EC 1.14.16.1). Catalysed by phenylalanine-4-hydroxylase: phhA.
- 4a-Hydroxytetrahydrobiopterin <=> Dihydrobiopterin. 4a-Hydroxytetrahydrobiopterin <=> Dihydrobiopterin + H2O (R04734, EC 4.2.1.96). Catalysed by 4a-hydroxytetrahydrobiopterin dehydratase: A3224_10700.
- Tetrahydrobiopterin <=> 7,8-Dihydrobiopterin. Tetrahydrobiopterin + NADP+ <=> 7,8-Dihydrobiopterin + NADPH + H+ (R11765, EC 1.5.1.3, 1.5.1.33). Catalysed by dihydrofolate reductase: A3224_14025; pteridine reductase: A3224_01990.
- O-Acetyl-L-serine <=> S-Sulfo-L-cysteine. O-Acetyl-L-serine + Thiosulfate <=> S-Sulfo-L-cysteine + Acetate (R03132, EC 2.5.1.144). Catalysed by S-sulfo-L-cysteine synthase (O-acetyl-L-serine-dependent): A3224_06465.
- Naringenin <=> Naringenin 7-O-beta-D-glucoside. Naringenin 7-O-beta-D-glucoside + H2O <=> Naringenin + beta-D-Glucose (R13081, EC 3.2.1.21). Catalysed by beta-glucosidase: A3224_10585, A3224_10605, A3224_13210, A3224_13580, A3224_13770.
- (S)-4-Hydroxymandelonitrile <=> Dhurrin. Dhurrin + H2O <=> (S)-4-Hydroxymandelonitrile + beta-D-Glucose (R10035, EC 3.2.1.21). Catalysed by beta-glucosidase: A3224_10585, A3224_10605, A3224_13210, A3224_13580, A3224_13770.
- Reduced FMN <=> Prenylated FMNH2. Dimethylallyl phosphate + Reduced FMN <=> Prenylated FMNH2 + Orthophosphate (R11225, EC 2.5.1.129). Catalysed by flavin prenyltransferase: A3224_04235.
- S-(Hydroxymethyl)glutathione <=> S-Formylglutathione. S-(Hydroxymethyl)glutathione + NAD+ <=> S-Formylglutathione + NADH + H+ (R06983, EC 1.1.1.284). Catalysed by S-(hydroxymethyl)glutathione dehydrogenase / alcohol dehydrogenase: A3224_16125.
- S-Formylglutathione <=> Formate. S-Formylglutathione + H2O <=> Formate + Glutathione (R00527, EC 3.1.2.12). Catalysed by S-formylglutathione hydrolase: A3224_03470, A3224_16130.
- D-Galactaro-1,4-lactone <=> 5-Dehydro-4-deoxy-D-glucarate (R10847, EC 5.5.1.27). Catalysed by D-galactarolactone cycloisomerase: A3224_10175.
- Molybdoenzyme molybdenum cofactor <=> Guanylyl molybdenum cofactor. Molybdoenzyme molybdenum cofactor + GTP <=> Guanylyl molybdenum cofactor + Diphosphate (R11581, EC 2.7.7.77). Catalysed by molybdenum cofactor guanylyltransferase: A3224_03995.
- 5-Oxoproline <=> L-Glutamate. ATP + 5-Oxoproline + 2 H2O <=> ADP + Orthophosphate + L-Glutamate (R00251, EC 3.5.2.9). Catalysed by 5-oxoprolinase (ATP-hydrolysing) subunit A: A3224_02605; 5-oxoprolinase (ATP-hydrolysing) subunit B: A3224_02600.
- Propanoate <=> Propanoyl-CoA. ATP + Propanoate + CoA <=> AMP + Diphosphate + Propanoyl-CoA (R00925, EC 6.2.1.1). Catalysed by acetyl-CoA synthetase: A3224_01480, A3224_04345.
- D-Tagatose 6-phosphate <=> D-Tagatose 1,6-bisphosphate. D-Tagatose 6-phosphate + ATP <=> D-Tagatose 1,6-bisphosphate + ADP (R03236, EC 2.7.1.11). Catalysed by ATP-dependent phosphofructokinase / diphosphate-dependent phosphofructokinase: A3224_04225.
- myo-Inositol 4-phosphate <=> myo-Inositol. myo-Inositol 4-phosphate + H2O <=> myo-Inositol + Orthophosphate (R01186, EC 3.1.3.25). Catalysed by myo-inositol-1(or 4)-monophosphatase: A3224_11450.
- 1D-myo-Inositol 3-phosphate <=> CDP-1L-myo-inositol. CTP + 1D-myo-Inositol 3-phosphate <=> Diphosphate + CDP-1L-myo-inositol (R09669, EC 2.7.7.74). Catalysed by 1L-myo-inositol 1-phosphate cytidylyltransferase / CDP-L-myo-inositol myo-inositolphosphotransferase: A3224_07290.
- CDP-1L-myo-inositol <=> Bis(1L-myo-inositol)-3,1'-phosphate 1-phosphate. CDP-1L-myo-inositol + 1D-myo-Inositol 3-phosphate <=> CMP + Bis(1L-myo-inositol)-3,1'-phosphate 1-phosphate (R09670, EC 2.7.8.34). Catalysed by 1L-myo-inositol 1-phosphate cytidylyltransferase / CDP-L-myo-inositol myo-inositolphosphotransferase: A3224_07290.
- 4-Aminobutyraldehyde <=> 4-Aminobutanoate. 4-Aminobutyraldehyde + NADP+ + H2O <=> 4-Aminobutanoate + NADPH + H+ (R01986, EC 1.2.1.3). Catalysed by aldehyde dehydrogenase (NAD+): A3224_05955, A3224_11005.
- 4-Aminobutyraldehyde <=> 4-Aminobutanoate. 4-Aminobutyraldehyde + NAD+ + H2O <=> 4-Aminobutanoate + NADH + H+ (R02549, EC 1.2.1.3, 1.2.1.-). Catalysed by aldehyde dehydrogenase (NAD+): A3224_05955, A3224_11005; 4-guanidinobutyraldehyde dehydrogenase / NAD-dependent aldehyde dehydrogenase: A3224_14415.
- Putrescine <=> 4-Aminobutyraldehyde. Putrescine + Pyruvate <=> 4-Aminobutyraldehyde + L-Alanine (R08714, EC 2.6.1.113). Catalysed by putrescine---pyruvate transaminase: A3224_06785.
- Carboxyspermidine <=> Spermidine. Carboxyspermidine <=> Spermidine + CO2 (R09081, EC 4.1.1.96). Catalysed by carboxynorspermidine decarboxylase: A3224_01450.
- Agmatine <=> N1-[(S)-3-amino-3-carboxypropyl]agmatine. N1-[(S)-3-amino-3-carboxypropyl]agmatine + NADP+ + H2O <=> Agmatine + L-Aspartate 4-semialdehyde + NADPH + H+ (R13291, EC 1.5.1.55). Catalysed by carboxyaminopropylagmatine dehydrogenase: A3224_01455.
